phosphate acquisition in an organism or community that the file does not name
Subsystem of MAGs_co_7478 (ParkinsonLab/ChickenGIT_modeling), a genome-scale metabolic model of an organism or community that the file does not name. It holds 5 reactions and 1 gene.

- H2O + NADP => Phosphate + NAD in the cytosol. NADP+ 2'-phosphohydrolase (EC 3.1.3.2), encoded by MAGs_co_7478_fna59_612_1934. KEGG R00118; MetaNetX MNXR101798.
- H2O + FMN => Phosphate + Riboflavin in the cytosol. Riboflavin-5-phosphate phosphohydrolase (acid optimum) (EC 3.1.3.2), encoded by MAGs_co_7478_fna59_612_1934. KEGG R00548; MetaNetX MNXR95393.
- H2O + Glycerone-phosphate => Phosphate + Glycerone in the cytosol. Glycerone phosphate phosphohydrolase (alkaline optimum) (EC 3.1.3.2), encoded by MAGs_co_7478_fna59_612_1934. KEGG R01010; MetaNetX MNXR95764.
- H2O + Thiamine phosphate => Phosphate + Thiamin in the cytosol. thiamin monophosphate phosphohydrolase (EC 3.1.3.2), encoded by MAGs_co_7478_fna59_612_1934. KEGG R02135; MetaNetX MNXR104823.
- H2O + 4-Nitrophenyl phosphate => Phosphate + PNP in the cytosol. 4-Nitrophenyl phosphate phosphohydrolase (EC 3.1.3.2), encoded by MAGs_co_7478_fna59_612_1934. KEGG R03024; MetaNetX MNXR107896.